Porphyrin and chlorophyll metabolism in Clostridium sp. CAG:433
Subsystem of 1262806.0 (lanl/friendlyNets), a genome-scale metabolic model of Clostridium sp. CAG:433. It holds 14 reactions and 1 gene.
The model file names no subsystems; reactions are grouped by the subsystem or pathway that their identifiers have in BiGG, VMH, KEGG or MetaCyc, so a group may be only a fragment of its pathway.

1. L-Glutamate:tRNA(Glu) ligase (AMP-forming) (rxn06937_c0), EC 6.1.1.17, 6.1.1.24
   L-Glutamate + tRNA-Glu + ATP → L-Glutamyl-tRNA-Glu + PPi + AMP + H+  (cytosol)
   Genes: CDD29537.1 or CDD29537.1

2. 5-aminolevulinate hydro-lyase (adding 5-aminolevulinate and cyclizing; porphobilinogen-forming) (rxn00029_c0), EC 4.2.1.24
   2 5-Aminolevulinate → 2 H2O + H+ + Porphobilinogen  (cytosol)

3. porphobilinogen:(4-[2-carboxyethyl]-3-[carboxymethyl]pyrrol-2-yl)methyltransferase (hydrolysing) (rxn00060_c0), EC 2.5.1.61, 4.3.1.8
   4 Porphobilinogen + H2O → Hydroxymethylbilane + 4 NH3  (cytosol)

4. Hydroxymethylbilane hydro-lyase(cyclizing) (rxn02264_c0), EC 4.2.1.75
   Hydroxymethylbilane → UroporphyrinogenIII + H2O  (cytosol)

5. S-Adenosyl-L-methionine:uroporphyrin-III C-methyltransferase (rxn02287_c0), EC 2.1.1.107
   2 S-Adenosyl-L-methionine + UroporphyrinogenIII → 2 S-Adenosyl-homocysteine + H+ + Precorrin 2  (cytosol)

6. S-Adenosyl-L-methionine:uroporphyrin-III C-methyltransferase (rxn02774_c0), EC 1.3.1.76
   Precorrin 2 + NAD → Sirohydrochlorin + NADH + 2 H+  (cytosol)

7. S-Adenosyl-L-methionine:uroporphyrin-III C-methyltransferase (rxn02056_c0), EC 4.99.1.4
   Sirohydrochlorin + Fe2+ → 2 H+ + Siroheme  (cytosol)

8. ATP:cobinamide Cobeta-adenosyltransferase (rxn05029_c0), EC 2.5.1.17
   ATP + H+ + Cobinamide → Triphosphate + Adenosyl cobinamide  (cytosol)

9. Adenosyl cobinamide kinase (rxn03536_c0), EC 2.7.1.156
   Adenosyl cobinamide + ATP → Adenosyl cobinamide phosphate + ADP + H+  (cytosol)

10. Adenosyl cobinamide phosphate guanyltransferase (rxn03537_c0), EC 2.7.7.62
   GTP + Adenosyl cobinamide phosphate → Adenosylcobinamide-GDP + PPi + H+  (cytosol)

11. Adenosylcobalamin 5'-phosphate synthase (rxn03538_c0), EC 2.7.8.26
   alpha-Ribazole + Adenosylcobinamide-GDP → H+ + GMP + Calomide  (cytosol)

12. Nicotinate-nucleotide:dimethylbenzimidazole phospho-D-ribosyltransferase (rxn02897_c0), EC 2.4.2.21
   Nicotinate ribonucleotide + Dimethylbenzimidazole → H+ + Niacin + alpha-Ribazole 5'-phosphate  (cytosol)

13. alpha-ribazole 5-phosphate phosphatase (rxn03150_c0), EC 3.1.3.73
   alpha-Ribazole 5'-phosphate + H2O → alpha-Ribazole + Phosphate  (cytosol)

14. 7(1)-hydroxychlorophyll-a:NAD+ oxidoreductase (rxn15939_c0), EC 1.1.1.294
   NAD + 7(1)-Hydroxychlorophyll a → NADH + H+ + Chlorophyll b  (cytosol)